# Biosynthesis of nucleotide sugars - Salmonella enterica subsp. enterica serovar Choleraesuis
KEGG pathway sec01250
Organism: Salmonella enterica subsp. enterica serovar Choleraesuis (Prokaryotes > Bacteria > Enterobacteria > Salmonella)
Genes are placed on KEGG's reference pathway by orthology. The organism may not use every step.
Class: Pathway map

## UDP-MurNAc biosynthesis, Fru-6P => UDP-MurNAc (module M00995, complete in this genome)
1) D-Fructose 6-phosphate => D-Glucosamine 6-phosphate. L-Glutamine + D-Fructose 6-phosphate <=> L-Glutamate + D-Glucosamine 6-phosphate (R00768, EC 2.6.1.16). Catalysed by glutamine---fructose-6-phosphate transaminase (isomerizing): glmS (SCH_3774).
2) D-Glucosamine 6-phosphate => alpha-D-Glucosamine 1-phosphate. alpha-D-Glucosamine 1-phosphate <=> D-Glucosamine 6-phosphate (R02060, EC 5.4.2.10). Catalysed by phosphoglucosamine mutase: mrsA (SCH_3233).
3) alpha-D-Glucosamine 1-phosphate => N-Acetyl-alpha-D-glucosamine 1-phosphate. Acetyl-CoA + alpha-D-Glucosamine 1-phosphate <=> CoA + N-Acetyl-alpha-D-glucosamine 1-phosphate (R05332, EC 2.3.1.157). Catalysed by bifunctional UDP-N-acetylglucosamine pyrophosphorylase / glucosamine-1-phosphate N-acetyltransferase: glmU (SCH_3775).
4) N-Acetyl-alpha-D-glucosamine 1-phosphate => UDP-N-acetyl-alpha-D-glucosamine. UTP + N-Acetyl-alpha-D-glucosamine 1-phosphate <=> Diphosphate + UDP-N-acetyl-alpha-D-glucosamine (R00416, EC 2.7.7.23). Catalysed by bifunctional UDP-N-acetylglucosamine pyrophosphorylase / glucosamine-1-phosphate N-acetyltransferase: glmU.
5) UDP-N-acetyl-alpha-D-glucosamine => UDP-N-acetyl-3-(1-carboxyvinyl)-D-glucosamine. Phosphoenolpyruvate + UDP-N-acetyl-alpha-D-glucosamine <=> UDP-N-acetyl-3-(1-carboxyvinyl)-D-glucosamine + Orthophosphate (R00660, EC 2.5.1.7). Catalysed by UDP-N-acetylglucosamine 1-carboxyvinyltransferase: murA (SCH_3245).
6) UDP-N-acetyl-3-(1-carboxyvinyl)-D-glucosamine => UDP-N-acetylmuramate. UDP-N-acetylmuramate + NAD+ <=> UDP-N-acetyl-3-(1-carboxyvinyl)-D-glucosamine + NADH + H+ (R03191, EC 1.3.1.98). Catalysed by UDP-N-acetylmuramate dehydrogenase: murB (SCH_4025). Alternatively: UDP-N-acetylmuramate + NADP+ <=> UDP-N-acetyl-3-(1-carboxyvinyl)-D-glucosamine + NADPH + H+ (R03192, EC 1.3.1.98). Catalysed by UDP-N-acetylmuramate dehydrogenase: murB.

## ADP-LDmanHep biosynthesis, sedoheptulose-7P => ADP-LDmanHep (module M00064, complete in this genome)
1) Sedoheptulose 7-phosphate <=> D-glycero-beta-D-manno-Heptose 7-phosphate (R05645, EC 5.3.1.28). Catalysed by D-sedoheptulose 7-phosphate isomerase: ghmA (SCH_0311).
2) D-glycero-beta-D-manno-Heptose 7-phosphate => D-glycero-beta-D-manno-Heptose 1,7-bisphosphate. ATP + D-glycero-beta-D-manno-Heptose 7-phosphate <=> ADP + D-glycero-beta-D-manno-Heptose 1,7-bisphosphate (R05646, EC 2.7.1.167). Catalysed by D-beta-D-heptose 7-phosphate kinase / D-beta-D-heptose 1-phosphate adenosyltransferase: rfaE (SCH_3147).
3) D-glycero-beta-D-manno-Heptose 1,7-bisphosphate => D-glycero-beta-D-manno-Heptose 1-phosphate. D-glycero-beta-D-manno-Heptose 1,7-bisphosphate + H2O <=> D-glycero-beta-D-manno-Heptose 1-phosphate + Orthophosphate (R05647, EC 3.1.3.82). Catalysed by D-glycero-D-manno-heptose 1,7-bisphosphate phosphatase: yaeD (SCH_0247).
4) D-glycero-beta-D-manno-Heptose 1-phosphate => ADP-D-glycero-beta-D-manno-heptose. ATP + D-glycero-beta-D-manno-Heptose 1-phosphate <=> Diphosphate + ADP-D-glycero-beta-D-manno-heptose (R05644, EC 2.7.7.70). Catalysed by D-beta-D-heptose 7-phosphate kinase / D-beta-D-heptose 1-phosphate adenosyltransferase: rfaE.
5) ADP-D-glycero-beta-D-manno-heptose <=> ADP-L-glycero-beta-D-manno-heptose (R05176, EC 5.1.3.20). Catalysed by ADP-L-glycero-D-manno-heptose 6-epimerase: rfaD (SCH_3633).

## CMP-KDO biosynthesis, ribulose-5P => CMP-KDO (module M00063, complete in this genome)
1) D-Ribulose 5-phosphate => D-Arabinose 5-phosphate. D-Arabinose 5-phosphate <=> D-Ribulose 5-phosphate (R01530, EC 5.3.1.13). Catalysed by arabinose-5-phosphate isomerase: yrbH (SCH_3253).
2) D-Arabinose 5-phosphate => 3-Deoxy-D-manno-octulosonate 8-phosphate. 3-Deoxy-D-manno-octulosonate 8-phosphate + Orthophosphate <=> Phosphoenolpyruvate + D-Arabinose 5-phosphate + H2O (R03254, EC 2.5.1.55). Catalysed by 2-dehydro-3-deoxyphosphooctonate aldolase (KDO 8-P synthase): kdsA (SCH_1766).
3) 3-Deoxy-D-manno-octulosonate 8-phosphate => 3-Deoxy-D-manno-octulosonate. 3-Deoxy-D-manno-octulosonate 8-phosphate + H2O <=> 3-Deoxy-D-manno-octulosonate + Orthophosphate (R03350, EC 3.1.3.45). Catalysed by 3-deoxy-D-manno-octulosonate 8-phosphate phosphatase (KDO 8-P phosphatase): yrbI (SCH_3254).
4) 3-Deoxy-D-manno-octulosonate => CMP-3-deoxy-D-manno-octulosonate. CTP + 3-Deoxy-D-manno-octulosonate <=> Diphosphate + CMP-3-deoxy-D-manno-octulosonate (R03351, EC 2.7.7.38). Catalysed by 3-deoxy-manno-octulosonate cytidylyltransferase (CMP-KDO synthetase): kdsB (SCH_0945).

## dTDP-D-Fuc4NAc biosynthesis, Glc-1P => dTDP-D-Fuc4NAc (module M01025, complete in this genome)
1) D-Glucose 1-phosphate => dTDP-glucose. dTTP + D-Glucose 1-phosphate <=> Diphosphate + dTDP-glucose (R02328, EC 2.7.7.24). Catalysed by glucose-1-phosphate thymidylyltransferase: rffH (SCH_3828).
2) dTDP-glucose => dTDP-4-oxo-6-deoxy-D-glucose. dTDP-glucose <=> dTDP-4-oxo-6-deoxy-D-glucose + H2O (R06513, EC 4.2.1.46). Catalysed by dTDP-glucose 4,6-dehydratase: rffG (SCH_3827).
3) dTDP-4-oxo-6-deoxy-D-glucose => dTDP-4-amino-4,6-dideoxy-D-galactose. dTDP-4-amino-4,6-dideoxy-D-galactose + 2-Oxoglutarate <=> dTDP-4-oxo-6-deoxy-D-glucose + L-Glutamate (R04438, EC 2.6.1.59). Catalysed by dTDP-4-amino-4,6-dideoxygalactose transaminase: wecE (SCH_3830).
4) dTDP-4-amino-4,6-dideoxy-D-galactose => dTDP-4-acetamido-4,6-dideoxy-alpha-D-galactose. Acetyl-CoA + dTDP-4-amino-4,6-dideoxy-D-galactose <=> CoA + dTDP-4-acetamido-4,6-dideoxy-alpha-D-galactose (R10142, EC 2.3.1.210). Catalysed by dTDP-4-amino-4,6-dideoxy-D-galactose acyltransferase: wecD (SCH_3829).

## UDP-Glc biosynthesis, Glc => UDP-Glc (module M00549, complete in this genome)
1) alpha-D-Glucose => alpha-D-Glucose 6-phosphate. ATP + alpha-D-Glucose <=> ADP + alpha-D-Glucose 6-phosphate (R01786, EC 2.7.1.2). Catalysed by glucokinase: glk (SCH_2406).
2) alpha-D-Glucose 6-phosphate => D-Glucose 1-phosphate. D-Glucose 1-phosphate <=> alpha-D-Glucose 6-phosphate (R00959, EC 5.4.2.2). Catalysed by phosphoglucomutase: pgm (SCH_0718).
3) D-Glucose 1-phosphate => UDP-glucose. UTP + D-Glucose 1-phosphate <=> Diphosphate + UDP-glucose (R00289, EC 2.7.7.9). Catalysed by UTP--glucose-1-phosphate uridylyltransferase: galU (SCH_1747), galF (SCH_2099).

## GDP-Man biosynthesis, Fru-6P => GDP-Man (module M01000, complete in this genome)
1) D-Fructose 6-phosphate <=> D-Mannose 6-phosphate. D-Mannose 6-phosphate <=> D-Fructose 6-phosphate (R00772, EC 5.3.1.8). Catalysed by mannose-6-phosphate isomerase: manA (SCH_1484).
2) D-Mannose 6-phosphate <=> D-Mannose 1-phosphate (R01818, EC 5.4.2.8). Catalysed by phosphomannomutase: manB (SCH_2093), cpsG (SCH_2105).
3) D-Mannose 1-phosphate => GDP-mannose. GTP + D-Mannose 1-phosphate <=> Diphosphate + GDP-mannose (R00885, EC 2.7.7.13). Catalysed by mannose-1-phosphate guanylyltransferase: manC (SCH_2094), manC (SCH_2106).

## UDP-Gal biosynthesis, Gal => UDP-Gal (module M00554, complete in this genome)
1) alpha-D-Galactose => alpha-D-Galactose 1-phosphate. ATP + alpha-D-Galactose <=> ADP + alpha-D-Galactose 1-phosphate (R01092, EC 2.7.1.6). Catalysed by galactokinase: galK (SCH_0772).
2) alpha-D-Galactose 1-phosphate => UDP-alpha-D-galactose. UDP-glucose + alpha-D-Galactose 1-phosphate <=> D-Glucose 1-phosphate + UDP-alpha-D-galactose (R00955, EC 2.7.7.12). Catalysed by UDPglucose--hexose-1-phosphate uridylyltransferase: galT (SCH_0773).

## GDP-L-Fuc biosynthesis, GDP-Man => GDP-L-Fuc (module M01016, complete in this genome)
1) GDP-mannose => GDP-4-dehydro-6-deoxy-D-mannose. GDP-mannose <=> GDP-4-dehydro-6-deoxy-D-mannose + H2O (R00888, EC 4.2.1.47). Catalysed by GDPmannose 4,6-dehydratase: gmd (SCH_2110).
2) GDP-4-dehydro-6-deoxy-D-mannose => GDP-L-fucose. GDP-L-fucose + NADP+ <=> GDP-4-dehydro-6-deoxy-D-mannose + NADPH + H+ (R05692, EC 1.1.1.271). Catalysed by GDP-L-fucose synthase: wcaG (SCH_2109).

## UDP-ManNAcA biosynthesis, UDP-GlcNAc => UDP-ManNAcA (module M01014, complete in this genome)
1) UDP-N-acetyl-alpha-D-glucosamine <=> UDP-N-acetyl-D-mannosamine (R00420, EC 5.1.3.14). Catalysed by UDP-N-acetylglucosamine 2-epimerase (non-hydrolysing): wecB (SCH_3825).
2) UDP-N-acetyl-D-mannosamine => UDP-N-acetyl-D-mannosaminouronate. UDP-N-acetyl-D-mannosamine + 2 NAD+ + H2O <=> UDP-N-acetyl-D-mannosaminouronate + 2 NADH + 2 H+ (R03317, EC 1.1.1.336). Catalysed by UDP-N-acetyl-D-mannosaminuronic acid dehydrogenase: wecC (SCH_3826).

## GDP-DDmanHep biosynthesis, sedoheptulose-7P => GDP-DDmanHep (module M01028, partly present)
1) Sedoheptulose 7-phosphate <=> D-glycero-alpha-D-manno-Heptose 7-phosphate (R09769, EC 5.3.1.28). Catalysed by D-sedoheptulose 7-phosphate isomerase: ghmA.
2) D-glycero-alpha-D-manno-Heptose 7-phosphate => D-glycero-alpha-D-manno-Heptose 1,7-bisphosphate. Reaction R09770. No gene is listed for this step.
3) D-glycero-alpha-D-manno-Heptose 1,7-bisphosphate => D-glycero-alpha-D-manno-Heptose 1-phosphate. D-glycero-alpha-D-manno-Heptose 1,7-bisphosphate + H2O <=> D-glycero-alpha-D-manno-Heptose 1-phosphate + Orthophosphate (R09771, EC 3.1.3.83). Catalysed by D-glycero-D-manno-heptose 1,7-bisphosphate phosphatase: yaeD.
4) D-glycero-alpha-D-manno-Heptose 1-phosphate => GDP-D-glycero-alpha-D-manno-heptose. Reaction R09772. No gene is listed for this step.

## Further reactions
  1,6-Anhydro-N-acetyl-beta-muramate => N-Acetylmuramic acid 6-phosphate. ATP + 1,6-Anhydro-N-acetyl-beta-muramate + H2O <=> ADP + N-Acetylmuramic acid 6-phosphate (R12755, EC 2.7.1.170). Catalysed by anhydro-N-acetylmuramic acid kinase: ydhH (SCH_1464).
  UDP-glucose => UDP-glucuronate. UDP-glucose + H2O + 2 NAD+ <=> UDP-glucuronate + 2 NADH + 2 H+ (R00286, EC 1.1.1.22). Catalysed by UDPglucose 6-dehydrogenase: udg (SCH_2090).
  UDP-glucose <=> UDP-alpha-D-galactose (R00291, EC 5.1.3.2). Catalysed by UDP-glucose 4-epimerase: galE (SCH_0774).
  UDP-L-Ara4O => UDP-L-Ara4N. UDP-L-Ara4O + L-Glutamate <=> UDP-L-Ara4N + 2-Oxoglutarate (R07659, EC 2.6.1.87). Catalysed by UDP-4-amino-4-deoxy-L-arabinose-oxoglutarate aminotransferase: yfbE (SCH_2299).
  D-Glucose 1-phosphate => ADP-glucose. ATP + D-Glucose 1-phosphate <=> Diphosphate + ADP-glucose (R00948, EC 2.7.7.27). Catalysed by glucose-1-phosphate adenylyltransferase: glgC (SCH_3466).
  alpha-D-Glucose 6-phosphate <=> D-Fructose 6-phosphate (R13199, EC 5.3.1.9). Catalysed by glucose-6-phosphate isomerase: pgi (SCH_4100).
  D-Fructose => D-Fructose 6-phosphate. ATP + D-Fructose <=> ADP + D-Fructose 6-phosphate (R00760, EC 2.7.1.4). Catalysed by fructokinase: yajF (SCH_0434).

## Modules complete in this genome
  CMP-KDO biosynthesis, ribulose-5P => CMP-KDO (M00063)
  ADP-LDmanHep biosynthesis, sedoheptulose-7P => ADP-LDmanHep (M00064)
  UDP-Glc biosynthesis, Glc => UDP-Glc (M00549)
  UDP-Gal biosynthesis, Gal => UDP-Gal (M00554)
  UDP-GlcNAc biosynthesis, prokaryotes, Fru-6P => UDP-GlcNAc (M00909)
  UDP-MurNAc biosynthesis, Fru-6P => UDP-MurNAc (M00995)
  GDP-L-Fuc biosynthesis, GDP-Man => GDP-L-Fuc (M01016)
  UDP-ManNAcA biosynthesis, UDP-GlcNAc => UDP-ManNAcA (M01014)
  dTDP-D-Fuc4NAc biosynthesis, Glc-1P => dTDP-D-Fuc4NAc (M01025)
  GDP-Man biosynthesis, Fru-6P => GDP-Man (M01000)
